Arginine and proline metabolism in Staphylococcus aureus subsp. aureus N315
Subsystem of Staphylococcus aureus subsp. aureus N315_GCF_000009645.1.seed (wupeng1998/PEAR), a genome-scale metabolic model of Staphylococcus aureus subsp. aureus N315. It holds 23 reactions and 31 genes.
The model file names no subsystems; reactions are grouped by the subsystem or pathway that their identifiers have in BiGG, VMH, KEGG or MetaCyc, so a group may be only a fragment of its pathway.

reaction | equation | compartment | EC | gene rule | PMID
L-Arginine iminohydrolase | H2O + L-Arginine => NH3 + Citrulline | cytosol | 3.5.3.6 | WP_000129417.1 | -
Proline dehydrogenase | FAD + L-Proline <=> FADH2 + 1-Pyrroline-5-carboxylate | cytosol | 1.5.99.8 | WP_001196362.1 | -
L-Proline:NADP+ 5-oxidoreductase | NADP + L-Proline <=> NADPH + 2 H+ + 1-Pyrroline-5-carboxylate | cytosol | 1.5.1.2 | WP_000779749.1 | -
L-Proline:NAD+ 5-oxidoreductase | NAD + L-Proline <=> NADH + 2 H+ + 1-Pyrroline-5-carboxylate | cytosol | 1.5.1.2 | WP_000779749.1 | -
4-Guanidinobutanamide amidohydrolase | H2O + 4-Guanidinobutanamide => NH3 + 4-Guanidinobutanoate | cytosol | 3.5.1.4 | WP_000867951.1 | -
L-arginine carboxy-lyase (agmatine-forming) | L-Arginine + H+ => CO2 + Agmatine | cytosol | 4.1.1.19 | WP_000812829.1 | -
L-Arginine amidinohydrolase | H2O + L-Arginine => Ornithine + Urea | cytosol | 3.5.3.1 | WP_000167867.1 | -
N2-Acetyl-L-ornithine:L-glutamate N-acetyltransferase | L-Glutamate + N-Acetylornithine <=> Ornithine + N-Acetyl-L-glutamate | cytosol | 2.3.1.35 | WP_000682619.1 | -
L-Ornithine:2-oxo-acid aminotransferase | 2-Oxoglutarate + Ornithine <=> L-Glutamate + L-Glutamate5-semialdehyde | cytosol | 2.6.1.13 | WP_001084442.1 or WP_000167314.1 | -
Acetyl-CoA:L-glutamate N-acetyltransferase | Acetyl-CoA + L-Glutamate => CoA + H+ + N-Acetyl-L-glutamate | cytosol | 2.3.1.1 | WP_000940129.1 or WP_000183668.1 or WP_000996739.1 or WP_000617356.1 or WP_001167828.1 or WP_000029536.1 or WP_000244277.1 or WP_000620194.1 or WP_000638613.1 or WP_000067116.1 or WP_000682619.1 | -
ATP:N-acetyl-L-glutamate 5-phosphotransferase | ATP + N-Acetyl-L-glutamate <=> ADP + n-acetylglutamyl-phosphate | cytosol | 2.7.2.8 | WP_000668894.1 | -
N-acetyl-L-glutamate-5-semialdehyde:NADP+ 5-oxidoreductase (phosphrylating) | NADPH + H+ + n-acetylglutamyl-phosphate => NADP + Phosphate + 2-Acetamido-5-oxopentanoate | cytosol | 1.2.1.38 | WP_000598482.1 | -
N2-Acetyl-L-ornithine:2-oxoglutarate aminotransferase | L-Glutamate + 2-Acetamido-5-oxopentanoate => 2-Oxoglutarate + N-Acetylornithine | cytosol | 2.6.1.11 | - | -
L-Glutamate 5-semialdehyde:NAD+ oxidoreductase | H2O + NAD + L-Glutamate5-semialdehyde => NADH + L-Glutamate + 2 H+ | cytosol | 1.2.1.88, 1.5.1.12 | WP_000259692.1 | -
L-glutamate 5-semialdehyde dehydratase (spontaneous) | L-Glutamate5-semialdehyde => H2O + H+ + 1-Pyrroline-5-carboxylate | cytosol | - | - | -
Carbamoyl-phosphate:L-ornithine carbamoyltransferase | Ornithine + Carbamoylphosphate => Phosphate + H+ + Citrulline | cytosol | 2.1.3.3 | WP_000136162.1 or WP_000793607.1 | -
L-ornithine carboxy-lyase (putrescine-forming) | Ornithine + H+ => CO2 + Putrescine | cytosol | 4.1.1.17 | - | -
carboxyspermidine:NADP+ oxidoreductase | NADPH + H+ + Putrescine + L-Aspartate4-semialdehyde => H2O + NADP + (2S)-2-amino-5-[(3-aminopropyl)amino]pentanoate | cytosol | 1.5.1.-, 1.5.1.43 | - | -
carboxyspermidine carboxy-lyase (spermidine-forming) | (2S)-2-amino-5-[(3-aminopropyl)amino]pentanoate + H+ => CO2 + Spermidine | cytosol | 4.1.1.-, 4.1.1.96 | - | -
4-Aminobutyraldehyde:NAD+ oxidoreductase | H2O + NADP + 4-Aminobutanal => NADPH + 2 H+ + GABA | cytosol | 1.2.1.3 | WP_001206093.1 or WP_001021210.1 | -
4-aminobutanal:NAD+ 1-oxidoreductase | H2O + NAD + 4-Aminobutanal => NADH + 2 H+ + GABA | cytosol | 1.2.1.-, 1.2.1.19, 1.2.1.3 | WP_001206093.1 or WP_001021210.1 | -
Urea-1-carboxylate amidohydrolase | H2O + 3 H+ + Allophanate => 2 CO2 + 2 NH3 | cytosol | 3.5.1.54 | (WP_000383180.1 or WP_000708690.1) and (WP_000023319.1 or WP_000022323.1) | -
L-Arginine,NADPH:oxygen oxidoreductase (N-(omega)-hydroxyarginine-forming) | NADPH + O2 + L-Arginine + H+ => H2O + NADP + N-(omega)-Hydroxyarginine | cytosol | 1.14.13.39 | WP_000897635.1 | -